A KEGG organism pathway
Organism: Mannheimia varigena USDA-ARS-USMARC-1388 (Prokaryotes > Bacteria > other Gammaproteobacteria > Mannheimia)
The steps and any description are KEGG's general ones. This genome's genes are matched to them by orthology.
Only part of this genome's gene assignments is listed here.

Reaction sequence 1
(1) Ascorbate => L-Ascorbate 6-phosphate. Protein N(pi)-phospho-L-histidine + Ascorbate <=> Protein histidine + L-Ascorbate 6-phosphate (R07671, EC 2.7.1.194). Catalysed by ascorbate PTS system EIIA or EIIAB component: X875_970; ascorbate PTS system EIIB component: X875_990.
(2) L-Ascorbate 6-phosphate => 3-Dehydro-L-gulonate 6-phosphate. L-Ascorbate 6-phosphate + H2O <=> 3-Dehydro-L-gulonate 6-phosphate (R07677, EC 3.1.1.-). Catalysed by L-ascorbate 6-phosphate lactonase: X875_1000.
(3) 3-Dehydro-L-gulonate 6-phosphate => L-Xylulose 5-phosphate. 3-Dehydro-L-gulonate 6-phosphate + H+ <=> L-Xylulose 5-phosphate + CO2 (R07125, EC 4.1.1.85). Catalysed by 3-dehydro-L-gulonate-6-phosphate decarboxylase: X875_960.
(4) L-Xylulose 5-phosphate => L-Ribulose 5-phosphate. L-Ribulose 5-phosphate <=> L-Xylulose 5-phosphate (R03244, EC 5.1.3.22). Catalysed by L-ribulose-5-phosphate 3-epimerase: X875_1020.
(5) L-Ribulose 5-phosphate <=> D-Xylulose 5-phosphate (R05850, EC 5.1.3.4). Catalysed by L-ribulose-5-phosphate 4-epimerase: X875_1030.

Further reactions
* D-Glucuronolactone <=> D-Glucarate. D-Glucuronolactone + NAD+ + 2 H2O <=> D-Glucarate + NADH + H+ (R02957, EC 1.2.1.3). Catalysed by aldehyde dehydrogenase (NAD+): X875_3380.
* 2,5-Dioxopentanoate <=> 2-Oxoglutarate. 2,5-Dioxopentanoate + NADP+ + H2O <=> 2-Oxoglutarate + NADPH + H+ (R00264, EC 1.2.1.3). Catalysed by aldehyde dehydrogenase (NAD+): X875_3380.
* 3-Dehydro-L-gulonate => 3-Dehydro-L-gulonate 6-phosphate. 3-Dehydro-L-gulonate + ATP <=> 3-Dehydro-L-gulonate 6-phosphate + ADP (R07127, EC 2.7.1.53). Catalysed by L-xylulokinase: X875_20150.

This pathway is Ascorbate and aldarate metabolism - Mannheimia varigena USDA-ARS-USMARC-1388.
KEGG pathway mve00053
Class: Metabolism > Carbohydrate metabolism

Modules complete in this genome
* Ascorbate degradation, ascorbate => D-xylulose-5P (M00550)
